poly(3-O-beta-D-glucopyranosyl-N-acetylgalactosamine 1-phosphate) wall teichoic acid biosynthesis in Nostoc punctiforme
Subsystem of Nostoc-punctiforme (paromita98/RECONSTRUCTION-OF-GENOME-SCALE-METABOLIC-MODEL), a genome-scale metabolic model of Nostoc punctiforme. It holds 4 reactions and 15 genes.

reaction | equation | compartment | EC | gene rule | PMID
ATP phosphohydrolase (protein-secreting) | H2O + ATP => Phosphate + H+ + ADP | cytosol | 7.1.2.2, 3.6.3.14 | NC_010628_1_6021004_6022416 or NC_010628_1_1018547_1017063 or NC_010628_1_1054038_1054808 or NC_010628_1_3393482_3395239 or NC_010628_1_5156627_5155875 or NC_010628_1_5157981_5157202 or NC_010628_1_5203487_5204953 or NC_010628_1_5897010_5896237 or NC_010628_1_5921356_5920196 or NC_010628_1_6645883_6647358 or NC_010628_1_6647780_6649246 or NC_010628_1_7094219_7092741 or NC_010628_1_7277148_7278608 or NC_010628_1_8145665_8144184 | -
UDP-N-acetyl-D-glucosamine 2-epimerase | H2O + UDP-N-acetylglucosamine => UDP + N-Acetyl-D-mannosamine | cytosol | 5.1.3.14 | NC_010628_1_3128709_3127615 | -
UDP-N-acetyl-D-glucosamine 2-epimerase | UDP-N-acetylglucosamine <=> UDP-N-acetyl-D-mannosamine | cytosol | 5.1.3.14 | NC_010628_1_3128709_3127615 | -
N-acetyl-D-mannosamine N-acetylmannosaminohydrolase | H2O + UDP-N-acetyl-D-mannosamine => UDP + N-Acetyl-D-mannosamine | cytosol | 5.1.3.14 | NC_010628_1_3128709_3127615 | -